AGORA 1.03 Parabacteroides merdae ATCC 43184: genome-scale metabolic model of Parabacteroides merdae ATCC 43184
AGORA reconstructs the metabolism of human gut microbes semi-automatically (Magnusdottir et al. 2017, PMID 27893703).

The model has 1311 reactions, 1107 metabolites and 712 genes. Metabolites by compartment: cytosol 984, extracellular space 123.

Subsystems (reactions, genes):
- Glycerophospholipid metabolism: 216, 22
- Exchange/demand reaction: 139, 107
- Transport, extracellular: 124, 52
- Fatty acid synthesis: 119, 14
- Nucleotide interconversion: 62, 26
- Vitamin B12 metabolism: 32, 15
- Folate metabolism: 30, 19
- Lipopolysaccharide biosynthesis: 30, 11
- Cell wall biosynthesis: 29, 17
- Glycolysis/gluconeogenesis: 25, 28
- Valine, leucine, and isoleucine metabolism: 24, 12
- Arginine and proline metabolism: 24, 20
- Glycine, serine, alanine, and threonine metabolism: 22, 24
- Pentose phosphate pathway: 19, 20
- Citric acid cycle: 18, 18
- Peptide metabolism: 18, 5
- Biotin metabolism: 17, 10
- NAD metabolism: 17, 9
- Starch and sucrose metabolism: 15, 11
- Pyrimidine synthesis: 15, 16
- Vitamin B6 metabolism: 14, 8
- Aminosugar metabolism: 14, 31
- Histidine metabolism: 14, 15
- Purine catabolism: 13, 7
- Pentose and glucuronate interconversions: 13, 18
- Methionine and cysteine metabolism: 13, 15
- Pyruvate metabolism: 12, 15
- Purine synthesis: 12, 12
- Vitamin B2 metabolism: 12, 9
- Fructose and mannose metabolism: 12, 16
- Terpenoid backbone biosynthesis: 11, 7
- Phenylalanine metabolism: 11, 12
- CoA synthesis: 10, 9
- Alanine and aspartate metabolism: 10, 18
- Plant polysaccharide degradation: 10, 5
- Glutamate metabolism: 10, 12
- Lysine metabolism: 9, 8
- Thiamine metabolism: 9, 5
- Ubiquinone and other terpenoid-quinone biosynthesis: 9, 7
- Tryptophan metabolism: 9, 10
- Pyrimidine catabolism: 8, 4
- Inositol phosphate metabolism: 6, 5
- Glyoxylate and dicarboxylate metabolism: 6, 6
- Urea cycle: 5, 5
- Reactions with no subsystem: 5, 11
- Heme synthesis: 5, 1
- Galactose metabolism: 5, 19
- Propanoate metabolism: 5, 7
- Sulfur metabolism: 4, 3
- Tyrosine metabolism: 4, 3
- Unassigned: 4, 5
- Fatty acid oxidation: 3, 6
- Nucleotide salvage pathway: 3, 2
- Others: 3, 2
- Miscellaneous: 2, 1
- Cholesterol metabolism: 2, 2
- Nucleotide sugar metabolism: 2, 2
- tRNA Charging: 2, 1
- ROS detoxification: 2, 5
- Aminobenzoate degradation: 1, 3
- Tropane, piperidine and pyridine alkaloid biosynthesis: 1, 0
- Butanoate metabolism: 1, 3
- Phosphonate and phosphinate metabolism: 1, 1
- Methane metabolism: 1, 0
- Glutathione metabolism: 1, 5
- beta-Alanine metabolism: 1, 1
- Nitrogen metabolism: 1, 0
- Benzoate degradation: 1, 3
- Tetrahydrobiopterin metabolism: 1, 1
- Squalene and cholesterol synthesis: 1, 1
- Aminophosphonate metabolism: 1, 1
- Lipoate metabolism: 1, 1

Biomass reaction biomass536: 0.0078094 acyl carrier protein + 0.029088 Peptidoglycan polymer (n subunits) + 0.50006 L-alanine + 0.0078094 S-Adenosyl-L-methionine + 0.28827 L-argininium(1+) + 0.23468 L-asparagine + 0.23468 L-aspartate(1-) + 40.1701 ATP + 0.0078094 calcium(2+) + 0.0078094 Chloride + 0.0078094 Coenzyme A + 0.0078094 Co2+ + 0.029088 core oligosaccharide lipid A + 0.12988 CTP + 0.0078094 Cu2+ + 0.08898 L-cysteine + 0.011747 dATP + 0.011747 dCTP + 0.011747 dGTP + DNA replication + 0.011747 dTTP + 0.0078094 Flavin adenine dinucleotide oxidized + 0.0078094 Fe2+ + 0.0078094 Fe3+ + 0.25601 L-glutamine + 0.25601 L-glutamate(1-) + 0.5958 Glycine + 0.2091 GTP + 34.7965 Water + 0.092623 L-histidine + 0.28255 L-isoleucine + 0.0078094 potassium + 0.43866 L-leucine + 0.33355 L-lysinium(1+) + 0.14934 L-methionine + 0.0078094 magnesium + 0.0078094 Mn2+ + 0.0078094 Nicotinamide adenine dinucleotide + 0.0078094 Nicotinamide adenine dinucleotide phosphate + 0.18056 L-phenylalanine + 0.21543 L-proline + Protein biosynthesis + 0.0078094 Pyridoxal 5-phosphate + 0.0078094 Riboflavin + RNA transcription + 0.2097 L-serine + 0.0078094 sulfate + 0.24665 L-threonine + 0.055157 L-tryptophan + 0.13425 L-tyrosine + 0.029088 Undecaprenyl diphosphate + 0.14027 UTP + 0.4116 L-valine + 0.0078094 Zinc => 0.029088 Peptidoglycan polymer (n-1 subunits) + 40 ADP + 0.0078094 apoprotein + Produced biomass + 40 proton + 39.9922 hydrogenphosphate + 0.6024 Diphosphate